Cardiolipin Biosynthesis CL(15:0/15:0/15:1(9Z)/25:1(11Z)) (PW011397)

Organism: Saccharomyces cerevisiae S288C
Source: YMDB

Proteins:
Probable 1-acyl-sn-glycerol-3-phosphate acyltransferase (SLC1, YDL052C, P33333); Glycerol-3-phosphate O-acyltransferase 1 (GPT1, YBL011W, P32784); Glycerol-3-phosphate O-acyltransferase 2 (GPT2, YKR067W, P36148); Lysophospholipid acyltransferase (ALE1, YOR175C, Q08548); CDP-diacylglycerol--glycerol-3-phosphate 3-phosphatidyltransferase (PGS1, YCL004W, P25578); Phosphatidate cytidylyltransferase (CDS1, YBR029C, P38221); Cardiolipin synthase (CRD1, YDL142C, Q07560); Lipase 5 (TGL5, YOR081C, Q12043); Lipase 4 (TGL4, YKR089C, P36165); Phosphatidylglycerophosphatase GEP4, mitochondrial (GEP4, YHR100C, P38812); Taz1p (N1NWI7); Cld1p (N1P9W4); Mitochondrial distribution and morphology protein 35 (MDM35, YKL053C-A, O60200); Mitochondrial distribution and morphology protein 10 (MDM10, YAL010C, P18409); Maintenance of mitochondrial morphology protein 1 (MMM1, YLL006W, P41800); Mitochondrial distribution and morphology protein 34 (MDM34, YGL219C, P53083); Phosphatidate cytidylyltransferase, mitochondrial (TAM41, YGR046W, P53230); Protein UPS1, mitochondrial (UPS1, YLR193C, Q05776); Lysophosphatidic acid:oleoyl-CoA acyltransferase 1 (LOA1, YPR139C, Q06508); Mitochondrial distribution and morphology protein 12 (MDM12, YOL009C, Q92328)

Metabolites:
Coenzyme A; Glycerol 3-phosphate; Pyrophosphate; LPA(16:0/0:0); Cytidine triphosphate; Palmityl-CoA; Dihydroxyacetone phosphate; Cytidine monophosphate; NADPH; NADP; hexadec-2-enoyl-CoA; palmitoyl-CoA; hydron; water; phosphate; PA(16:0/16:1(9Z)); CL(15:0/15:0/15:1(9Z)/25:1(11Z)); 1-MLCL(0:0/15:0/15:0/15:1(9Z)); 2-MLCL(15:0/15:0/15:1(9Z)/0:0); CDP-DG(15:0/15:0); CDP-DG(15:1(9Z)/25:1(11Z)); PA(15:0/15:0); PGP(15:0/15:0); PG(15:0/15:0); Glycerone phosphate

Reactions of these enzymes among the pathway's metabolites:
1. PA(15:0/15:0) + Hydrogen Ion + Cytidine triphosphate => Pyrophosphate + CDP-DG(15:0/15:0); enzyme: Phosphatidate cytidylyltransferase (CDS1), Phosphatidate cytidylyltransferase, mitochondrial (TAM41)
2. CDP-DG(15:0/15:0) + Glycerol 3-phosphate => PGP(15:0/15:0) + Hydrogen Ion + Cytidine monophosphate; enzyme: CDP-diacylglycerol--glycerol-3-phosphate 3-phosphatidyltransferase (PGS1)
3. PGP(15:0/15:0) + Water => Phosphate + PG(15:0/15:0); enzyme: Phosphatidylglycerophosphatase GEP4, mitochondrial (GEP4)
4. PG(15:0/15:0) + CDP-DG(15:1(9Z)/25:1(11Z)) => Cytidine monophosphate + Hydrogen Ion + CL(15:0/15:0/15:1(9Z)/25:1(11Z)); enzyme: Cardiolipin synthase (CRD1)
5. CL(15:0/15:0/15:1(9Z)/25:1(11Z)) => 1-MLCL(0:0/15:0/15:0/15:1(9Z)); enzyme: Cld1p (N1P9W4)
6. 2-MLCL(15:0/15:0/15:1(9Z)/0:0) => CL(15:0/15:0/15:1(9Z)/25:1(11Z)); enzyme: Taz1p (N1NWI7)